One subsystem of AGORA2 Streptococcus agalactiae GB00247, a genome-scale metabolic model of Streptococcus agalactiae GB00247, version 2.01: 19 reactions and 12 genes.

1. beta-fructofuranosidase, EC 3.2.1.26
   H2O + Sucrose 6-phosphate -> D-Fructose + D-Glucose 6-phosphate  (cytosol)

2. glycogen synthase (ADPGlc), EC 2.4.1.21
   ADP alpha-D-glucoside(2-) -> ADP + Glycogen + H+  (cytosol)
   Genes: SAG0321_RS112630

3. glycogen phosphorylase
   Glycogen + phosphate -> D-Glucose 1-phosphate  (cytosol)
   Genes: SAG0321_RS116040 or glgP

4. 3 phospho D glyceroyl phosphate alpha D glucose 1 phosphate 6 phosphotransferase
   3-Phospho-D-glyceroyl phosphate + D-Glucose 1-phosphate -> 3-Phospho-D-glycerate + Alpha-D-Glucose 1,6-bisphosphate  (cytosol)
   Genes: SAG0321_RS112910

5. D Glucose 1 phosphate D glucose 1 phosphate 6 phosphotransferase irreversible
   2 D-Glucose 1-phosphate + H+ -> Alpha-D-Glucose 1,6-bisphosphate + D-glucose  (cytosol)
   Genes: WP_001062634.1

6. Sucrose:sucrose 1F-beta-D-fructosyltransferase
   2 Sucrose <-> 1F-beta-D-Fructosylsucrose + D-glucose  (cytosol)
   Genes: SAG0321_RS116655 or WP_000276178.1

7. Maltodextrin phosphorylase (maltopentaose), EC 2.4.1.1
   maltopentaose + phosphate <-> D-Glucose 1-phosphate + Maltotetraose  (cytosol)
   Genes: glgP or SAG0321_RS116040

8. Maltodextrin phosphorylase (maltohexaose), EC 2.4.1.1
   Maltohexaose + phosphate <-> D-Glucose 1-phosphate + maltopentaose  (cytosol)
   Genes: glgP or SAG0321_RS116040

9. Maltodextrin phosphorylase (maltoheptaose), EC 2.4.1.1
   maltoheptaose + phosphate <-> D-Glucose 1-phosphate + Maltohexaose  (cytosol)
   Genes: glgP or SAG0321_RS116040

10. Amylomaltase (maltohexaose), EC 2.4.1.25
   Maltose + Maltohexaose -> D-glucose + maltoheptaose  (cytosol)
   Genes: SAG0321_RS116035

11. Amylomaltase (maltopentaose), EC 2.4.1.25
   Maltose + maltopentaose -> D-glucose + Maltohexaose  (cytosol)
   Genes: SAG0321_RS116035

12. Amylomaltase (maltotetraose), EC 2.4.1.25
   Maltose + Maltotetraose -> D-glucose + maltopentaose  (cytosol)
   Genes: SAG0321_RS116035

13. maltose-6-phosphate hydrolase, EC 3.2.1.122
   H2O + Maltose 6-phosphate -> D-Glucose 6-phosphate + D-glucose  (cytosol)

14. Maltodextrin Glucosidase (Maltotriose), EC 3.2.1.20
   H2O + maltotriose -> D-glucose + Maltose  (cytosol)

15. Amylomaltase (maltotriose), EC 2.4.1.25
   Maltose + maltotriose -> D-glucose + Maltotetraose  (cytosol)
   Genes: SAG0321_RS116035

16. maltose O-acetyltransferase, EC 2.3.1.79
   Acetyl-CoA + Maltose <-> Acetyl-maltose + CoA  (cytosol)
   Genes: SAG0321_RS113345

17. pullulane hydrolysis by alpha-1,6 pullulanase and alpha-amylase, EC 3.2.1.41
   399 H2O + pullulan (n=1200 repeat units, alpha-1,4 and alph-1,6 bounds) -> 400 maltotriose  (extracellular space)

18. trehalose-6-phosphate hydrolase, EC 3.2.1.93
   H2O + alpha,alpha-Trehalose 6-phosphate -> D-Glucose 6-phosphate + D-glucose  (cytosol)
   Genes: SAG0321_RS117075

19. Alpha, Alpha-Trehalase, EC 3.2.1.28
   H2O + Trehalose -> 2 D-glucose  (cytosol)
   Genes: SAG0321_RS111880 or WP_000966723.1

Genes: SAG0321_RS116035, SAG0321_RS112910, WP_001062634.1, SAG0321_RS116040, glgP, SAG0321_RS112630, SAG0321_RS113345, SAG0321_RS116655, WP_000276178.1, SAG0321_RS117075, SAG0321_RS111880, WP_000966723.1

Subsystem: Starch and sucrose metabolism